One subsystem of Lactobacillus casei strain MJA 12 (Tjmoutinho/Lactobacillus), a genome-scale metabolic model of Lacticaseibacillus casei: 6 reactions and 6 genes.
The model file names no subsystems; reactions are grouped by the subsystem or pathway that their identifiers have in BiGG, VMH, KEGG or MetaCyc, so a group may be only a fragment of its pathway.

reaction | equation | compartment | EC | gene rule | PMID
1D-myo-Inositol 1-phosphate phosphohydrolase | H2O + Inositol 1-phosphate => Phosphate + L-Inositol | cytosol | 3.1.3.25 | 1582__SBML_DOTWSBML_DOT__peg_._733 | -
ATP:1D-myo-inositol-1,3,4,6-tetrakisphosphate 5-phosphotransferase | ATP + Inositol 1,3,4,6-tetrakisphosphate <=> ADP + Inositol 1,3,4,5,6-pentakisphosphate | cytosol | 2.7.1.140 | 1582__SBML_DOTWSBML_DOT__peg_._1503 or 1582__SBML_DOTWSBML_DOT__peg_._1539 | -
1D-myo-Inositol 4-phosphate phosphohydrolase | H2O + Inositol 4-phosphate => Phosphate + L-Inositol | cytosol | 3.1.3.25 | 1582__SBML_DOTWSBML_DOT__peg_._733 | -
2,4,6/3,5-Pentahydroxycyclohexanone hydro-lyase | 2-Inosose => H2O + DKDI | cytosol | 4.2.1.44 | 1582__SBML_DOTWSBML_DOT__peg_._1252 | -
3D-(3,5/4)-Trihydroxycyclohexane-1,2-dione acylhydrolase (decyclizing) | H2O + DKDI => H+ + 5-Deoxy glucuronic acid | cytosol | 3.7.1.-, 3.7.1.22 | 1582__SBML_DOTWSBML_DOT__peg_._1255 | -
5-Deoxy-glucuranate isomerase | 5-Deoxy glucuronic acid <=> DKH | cytosol | 5.3.1.- | 1582__SBML_DOTWSBML_DOT__peg_._1257 | -

Subsystem: Inositol phosphate metabolism